Model Exported from COBRA Toolbox (hongzhonglu/yeast_GEM_multi_omics_analysis): Histidine metabolism
Organism: Saccharomyces cerevisiae S288C
11 reactions and 8 genes.

- ATP + PRPP → 5-phosphoribosyl-ATP + diphosphate in the cytoplasm. ATP phosphoribosyltransferase, encoded by HIS1 [YER055C].
- 5-phosphoribosyl-ATP + H2O → 1-(5-phosphoribosyl)-5'-AMP + diphosphate + H+ in the cytoplasm. phosphoribosyl-ATP pyrophosphatase, encoded by HIS4 [YCL030C].
- 1-(5-phosphoribosyl)-5'-AMP + H2O → 1-(5-phospho-D-ribosyl)-5-[(5-phospho-D-ribosylamino)methylideneamino]imidazole-4-carboxamide in the cytoplasm. phosphoribosyl-AMP cyclohydrolase, encoded by HIS4 [YCL030C].
- 1-(5-phospho-D-ribosyl)-5-[(5-phospho-D-ribosylamino)methylideneamino]imidazole-4-carboxamide → 5-[(5-phospho-1-deoxy-D-ribulos-1-ylamino)methylideneamino]-1-(5-phospho-D-ribosyl)imidazole-4-carboxamide in the cytoplasm. 1-(5-phosphoribosyl)-5-[(5-phosphoribosylamino)methylideneamino)imidazole-4-carboxamide isomerase, encoded by HIS6 [YIL020C].
- 5-[(5-phospho-1-deoxy-D-ribulos-1-ylamino)methylideneamino]-1-(5-phospho-D-ribosyl)imidazole-4-carboxamide + L-glutamine → AICAR + D-erythro-1-(imidazol-4-yl)glycerol 3-phosphate + H+ + L-glutamate in the cytoplasm. Imidazole-glycerol-3-phosphate synthase, encoded by HIS7 [YBR248C].
- D-erythro-1-(imidazol-4-yl)glycerol 3-phosphate → 3-(imidazol-4-yl)-2-oxopropyl dihydrogen phosphate + H2O in the cytoplasm. imidazoleglycerol-phosphate dehydratase, encoded by HIS3 [YOR202W].
- 3-(imidazol-4-yl)-2-oxopropyl dihydrogen phosphate + L-glutamate → 2-oxoglutarate + L-histidinol phosphate in the cytoplasm. histidinol-phosphate transaminase, encoded by HIS5 [YIL116W].
- H2O + L-histidinol phosphate → L-histidinol + phosphate in the cytoplasm. histidinol-phosphatase, encoded by HIS2 [YFR025C].
- H2O + L-histidinol + 2 NAD → 3 H+ + L-histidine + 2 NADH in the cytoplasm. histidinol dehydrogenase, encoded by HIS4 [YCL030C].
- L-histidine + S-adenosyl-L-methionine → H+ + N(pros)-methyl-L-histidine + S-adenosyl-L-homocysteine in the cytoplasm. hnRNP arginine N-methyltransferase, encoded by HMT1 [YBR034C]. MetaNetX ID curated (PR #220)
- H2O + raffinose → D-fructose + melibiose in the cytoplasm. raffinose invertase, no gene assigned. model.S(612,2007) curated (PR #222)

Genes: HIS6, HIS1, HIS4, HIS2, HIS5, HMT1, HIS7, HIS3